bin_7_acI-B2 (joshamilton/Hamilton_acI_2017): Histidine metabolism
Organism: an organism or community that the file does not name
11 reactions and 13 genes.
The model file names no subsystems; reactions are grouped by the subsystem or pathway that their identifiers have in BiGG, VMH, KEGG or MetaCyc, so a group may be only a fragment of its pathway.

reaction | equation | compartment | EC | gene rule | PMID
L-Histidinol-phosphate phosphohydrolase | L-histidinol-phosphate => L-Histidinol | cytosol | 3.1.3.15 | bin_7_acI-B2_CDS_3224 | -
L-Histidinol:NAD+ oxidoreductase | L-Histidinol <=> L-Histidinal | cytosol | 1.1.1.23 | bin_7_acI-B2_CDS_3623 | -
L-Histidinal:NAD+ oxidoreductase | L-Histidinal => L-Histidine | cytosol | 1.1.1.23 | bin_7_acI-B2_CDS_3623 | -
L-Histidine ammonia-lyase | L-Histidine => Urocanate | cytosol | 4.3.1.3 | bin_7_acI-B2_CDS_2884 | -
4,5-Dihydro-4-oxo-5-imidazolepropanoate hydro-lyase | 4-Imidazolone-5-propanoate <=> Urocanate | cytosol | 4.2.1.49 | bin_7_acI-B2_CDS_2882 | -
Imidazole acetaldehyde:NAD+ oxidoreductase | Imidazole acetaldehyde => 4-Imidazoleacetate | cytosol | 1.2.1.3 | bin_7_acI-B2_CDS_3127 or bin_7_acI-B2_CDS_2827 or bin_7_acI-B2_CDS_2310 or bin_7_acI-B2_CDS_2582 | -
4-imidazolone-5-propanoate amidohydrolase | 4-Imidazolone-5-propanoate => N-Formimino-L-glutamate | cytosol | 3.5.2.7 | bin_7_acI-B2_CDS_2883 | -
5-Amino-2-oxopentanoate:2-oxoglutarate aminotransferase | L-histidinol-phosphate <=> imidazole acetol-phosphate | cytosol | 2.6.1.9 | bin_7_acI-B2_CDS_3624 and unknown gene | -
N-Formimino-L-glutamate formiminohydrolase | L-Glutamate + Formamide => N-Formimino-L-glutamate | cytosol | 3.5.3.8 | bin_7_acI-B2_CDS_2885 | -
Imidazole-glycerol-3-phosphate synthase | phosphoribulosylformimino-AICAR-phosphate => D-erythro-imidazol-glycerol-phosphate + AICAR | cytosol | 2.4.2.-, 4.1.3.-, 4.3.2.10 | unknown gene and bin_7_acI-B2_CDS_3626 | -
D-erythro-1-(Imidazol-4-yl)glycerol 3-phosphate hydro-lyase | D-erythro-imidazol-glycerol-phosphate => imidazole acetol-phosphate | cytosol | 4.2.1.19 | bin_7_acI-B2_CDS_3625 | -

Genes: bin_7_acI-B2_CDS_3224, bin_7_acI-B2_CDS_3127, bin_7_acI-B2_CDS_2827, bin_7_acI-B2_CDS_2310, bin_7_acI-B2_CDS_2582, bin_7_acI-B2_CDS_2883, bin_7_acI-B2_CDS_3624, bin_7_acI-B2_CDS_3623, bin_7_acI-B2_CDS_3625, bin_7_acI-B2_CDS_2885, bin_7_acI-B2_CDS_2882, bin_7_acI-B2_CDS_2884, bin_7_acI-B2_CDS_3626